Fatty Acid Metabolism in an organism or community that the file does not name
Subsystem of SRR9222483.asm1 (Gibbons-Lab/2021_microbiome_course_data), a genome-scale metabolic model of an organism or community that the file does not name. It holds 45 reactions and 13 genes.
The model file names no subsystems; reactions are grouped by the subsystem or pathway that their identifiers have in BiGG, VMH, KEGG or MetaCyc, so a group may be only a fragment of its pathway.

reaction | equation | compartment | EC | gene rule | PMID
ECOAH38: 3 hydroxyacyl CoA dehydratase  3 hydroxy  4Z  decenyl CoA | 3 Hydroxy 4Z decenoyl CoA ⇌ 2 trans 4 cis decadienoyl CoA + H2O | cytosol | - | k141_23_97 | -
FACOAE1829Z12Z: Linoleoyl-CoA hydrolase (18:2(9Z,12Z)) | H2O + Linoleic coenzyme A → CoA + H+ + Linoleic acid (all cis C18:2) n-6 | cytosol | 3.1.2.2 | - | -
FACOAL141: Fatty acid  CoA ligase  tetradecenoate | ATP + CoA + Tetradecenoate (n-C14:1) → AMP + Diphosphate + Tetradecenoyl-CoA (n-C14:1CoA) | cytosol | 6.2.1.3 | k141_117_29 or k141_177_35 or k141_187_9 or k141_3_16 or k141_52_50 | -
FACOAL60i: Fatty acid  CoA ligase  hexanoate | ATP + CoA + Hexanoate (n-C6:0) → AMP + Hexanoyl-CoA (n-C6:0CoA) + Diphosphate | cytosol | - | k141_52_50 | -
FACOAL70t2pp: Fatty acid  CoA ligase  heptanoate transport via vectoral Co A coupling | ATP [cytosol] + CoA [cytosol] + H+ [periplasm] + Heptanoate [periplasm] → AMP [cytosol] + H+ [cytosol] + Heptanoyl-COA [cytosol] + Diphosphate [cytosol] | several | - | k141_117_37 or k141_52_50 | -
ACOAD10f: Acyl CoA dehydrogenase  heptanoyl CoA | FAD + Heptanoyl-COA + 2 H+ ⇌ FADH2 + Hep 2 enoyl CoA | cytosol | - | - | -
ECOAH14: 3 hydroxyacyl CoA dehydratase  3 hydroxyheptanoyl CoA | H2O + Hep 2 enoyl CoA ⇌ 3 Hydroxyheptanoyl CoA | cytosol | - | k141_23_97 | -
HACD10i: 3 hydroxyacyl CoA dehydrogenase   3 oxoheptaryl CoA | 3 Hydroxyheptanoyl CoA + NAD+ → 3 oxoheptanoyl CoA + H+ + NADH | cytosol | - | - | -
FACOAE70: Fatty acid CoA thioesterase  heptanoate | H2O + Heptanoyl-COA → CoA + H+ + Heptanoate | cytosol | - | - | -
FACOAL_70_c: Acyl-CoA synthetase (7:0) | ATP + CoA + Heptanoate → AMP + Heptanoyl-COA + Diphosphate | cytosol | - | k141_3_16 or k141_52_50 | -
FACOALP50t2pp: Fatty acid  CoA ligase  Phenyl pentanoate transport via vectoral Co A coupling | ATP [cytosol] + CoA [cytosol] + H+ [periplasm] + 5 phenylvaleric acid [periplasm] → AMP [cytosol] + H+ [cytosol] + Diphosphate [cytosol] + Phenyl Pentanoyl CoA Phe C50CoA [cytosol] | several | - | k141_117_37 or k141_52_50 | -
ACOAD17f: Acyl CoA dehydrogenase  Phenylpentanoyl CoA | FAD + Phenyl Pentanoyl CoA Phe C50CoA + 2 H+ ⇌ FADH2 + Phenyl pent 2 enoyl CoA | cytosol | - | - | -
ECOAH21: 3 hydroxyacyl CoA dehydratase  3 hydroxyphenylpentanoyl CoA | H2O + Phenyl pent 2 enoyl CoA ⇌ 3 Hydroxyphenylpentanoyl CoA | cytosol | - | k141_23_97 | -
HACD17i: 3 hydroxyacyl CoA dehydrogenase  3 oxophenypentanoyl CoA | 3 Hydroxyphenylpentanoyl CoA + NAD+ → 3 Oxophenylpentanoyl CoA + H+ + NADH | cytosol | - | - | -
FACOALP60t2pp: Fatty acid  CoA ligase  Phenyl hexanoate transport via vectoral Co A coupling | ATP [cytosol] + CoA [cytosol] + H+ [periplasm] + 6 Phenylhexanoic acid [periplasm] → AMP [cytosol] + H+ [cytosol] + Phenyl Hexanoyl CoA Phe C160CoA [cytosol] + Diphosphate [cytosol] | several | - | k141_117_37 or k141_52_50 | -
ACOAD16f: Acyl CoA dehydrogenase  Phenylhexanoyl CoA | FAD + Phenyl Hexanoyl CoA Phe C160CoA + 2 H+ ⇌ FADH2 + Phenyl hexa 2 enoyl CoA | cytosol | - | - | -
ECOAH20: 3 hydroxyacyl CoA dehydratase  3 hydroxyphenylhexanoyl CoA | H2O + Phenyl hexa 2 enoyl CoA ⇌ 3 Hydroxyphenylhexanoyl CoA | cytosol | - | k141_23_97 | -
HACD16i: 3 hydroxyacyl CoA dehydrogenase  3 oxophenyhexanoyl CoA | 3 Hydroxyphenylhexanoyl CoA + NAD+ → 3 Oxophenylhexanoyl CoA + H+ + NADH | cytosol | - | - | -
FACOALP70t2pp: Fatty acid  CoA ligase  Phenyl heptanoate transport via vectoral Co A coupling | ATP [cytosol] + CoA [cytosol] + H+ [periplasm] + 7 Phenylheptanoic acid [periplasm] → AMP [cytosol] + H+ [cytosol] + Phenyl Heptanoyl CoA Phe C70CoA [cytosol] + Diphosphate [cytosol] | several | - | k141_117_37 or k141_52_50 | -
ACOAD15f: Acyl CoA dehydrogenase  Phenylheptanoyl CoA | FAD + Phenyl Heptanoyl CoA Phe C70CoA + 2 H+ ⇌ FADH2 + Phenyl hepta 2 enoyl CoA | cytosol | - | - | -
ECOAH19: 3 hydroxyacyl CoA dehydratase  3 hydroxyphenylheptanoyl CoA | H2O + Phenyl hepta 2 enoyl CoA ⇌ 3 Hydroxyphenylheptanoyl CoA | cytosol | - | k141_23_97 | -
HACD15i: 3 hydroxyacyl CoA dehydrogenase  3 oxophenyheptanoyl CoA | 3 Hydroxyphenylheptanoyl CoA + NAD+ → 3 Oxophenylheptanoyl CoA + H+ + NADH | cytosol | - | - | -
FACOALP80t2pp: Fatty acid  CoA ligase  Phenyl octanoate transport via vectoral Co A coupling | ATP [cytosol] + CoA [cytosol] + H+ [periplasm] + 8 Phenyloctanoic acid [periplasm] → AMP [cytosol] + H+ [cytosol] + Phenyl Octanoyl CoA Phe C80CoA [cytosol] + Diphosphate [cytosol] | several | - | k141_117_37 or k141_52_50 | -
ACOAD14f: Acyl CoA dehydrogenase  Phenyloctanoyl CoA | FAD + Phenyl Octanoyl CoA Phe C80CoA + 2 H+ ⇌ FADH2 + Phenyl octa 2 enoyl CoA | cytosol | - | - | -
ECOAH18: 3 hydroxyacyl CoA dehydratase  3 hydroxyphenyloctanoyl CoA | H2O + Phenyl octa 2 enoyl CoA ⇌ 3 Hydroxyphenyloctanoyl CoA | cytosol | - | k141_23_97 | -
HACD14i: 3 hydroxyacyl CoA dehydrogenase  3 oxophenyoctanoyl CoA | 3 Hydroxyphenyloctanoyl CoA + NAD+ → 3 Oxophenyloctanoyl CoA + H+ + NADH | cytosol | - | - | -
HACD33i: 3 hydroxyacyl CoA dehydrogenase  3 oxo  4Z  decenyl CoA | 3 Hydroxy 4Z decenoyl CoA + NAD+ → 3 oxo 4Z decenoyl CoA + H+ + NADH | cytosol | - | - | -
HMR_0260: Palmitoyl Coenzyme A Hydrolase | H2O + Vaccenyl coenzyme A → CoA + H+ + Vaccenic acid | cytosol | - | - | -
MCD: Malonyl-CoA Decarboxylase cytoplasmic | H+ + Malonyl CoA → Acetyl-CoA + CO2 | cytosol | 4.1.1.9 | k141_200_18 and k141_200_19 and k141_23_87 and k141_77_8 | -
FAS80_L: Fatty acid synthase  n C80   lumped reaction | Acetyl-CoA + 8 H+ + 3 Malonyl CoA + 6 NADPH → 3 CO2 + 4 CoA + 2 H2O + 6 NADP+ + Octanoate (n-C8:0) | cytosol | 2.3.1.85 | k141_214_80 | -
FAS100: Fatty acid synthase  n C100 | 3 H+ + Malonyl CoA + 2 NADPH + Octanoate (n-C8:0) → CO2 + CoA + Decanoate (n-C10:0) + H2O + 2 NADP+ | cytosol | 2.3.1.85 | k141_214_80 | -
FAS120: Fatty acid synthase  n C120 | Decanoate (n-C10:0) + 3 H+ + Malonyl CoA + 2 NADPH → CO2 + CoA + Dodecanoate (n-C12:0) + H2O + 2 NADP+ | cytosol | 2.3.1.85 | k141_214_80 | -
FAS140: Fatty acid synthase  n C140 | Dodecanoate (n-C12:0) + 3 H+ + Malonyl CoA + 2 NADPH → CO2 + CoA + H2O + 2 NADP+ + Tetradecanoate (n-C14:0) | cytosol | 2.3.1.85 | k141_167_182 or k141_214_80 | -
FAS160: Fatty acid synthase  n C160 | 3 H+ + Malonyl CoA + 2 NADPH + Tetradecanoate (n-C14:0) → CO2 + CoA + H2O + Hexadecanoate (n-C16:0) + 2 NADP+ | cytosol | 2.3.1.85 | k141_214_80 | -
FAS180: Fatty acid synthase  n C180 | 3 H+ + Hexadecanoate (n-C16:0) + Malonyl CoA + 2 NADPH → CO2 + CoA + H2O + 2 NADP+ + Octadecanoate (n-C18:0) | cytosol | 2.3.1.85 | k141_214_80 | -
FAS181: Fatty acid synthase  n C181 | 4 H+ + Hexadecanoate (n-C16:0) + Malonyl CoA + 3 NADPH + O2 → CO2 + CoA + 3 H2O + 3 NADP+ + Octadecenoate (n-C18:1) | cytosol | - | k141_214_80 | -
FAS161: Fatty acid synthase  n C161 | 4 H+ + Malonyl CoA + 3 NADPH + O2 + Tetradecanoate (n-C14:0) → CO2 + CoA + 3 H2O + Hexadecenoate (n-C16:1) + 3 NADP+ | cytosol | - | k141_214_80 | -
FAO11 | ATP + 8 CoA + 6 FAD + 7 H2O + Hexadecenoate (n-C16:1) + 7 NAD+ → 8 Acetyl-CoA + AMP + 6 FADH2 + 7 H+ + 7 NADH + Diphosphate | cytosol | - | - | -
HMR_0188: Long-Chain-Fatty-Acid Coenzyme A Ligase | ATP + CoA + Dodecanoate (n-C12:0) → AMP + Dodecanoyl-CoA (n-C12:0CoA) + Diphosphate | cytosol | - | k141_117_29 or k141_177_35 or k141_187_9 or k141_3_16 or k141_52_50 | -
PLIPA1E160 | H2O + Phosphatidylethanolamine (dihexadecanoyl, n-C16:0) → 2-Acyl-sn-glycero-3-phosphoethanolamine (n-C16:0) + H+ + Hexadecanoate (n-C16:0) | cytosol | 3.1.1.32 | - | -
PLIPA1E180 | H2O + Phosphatidylethanolamine (dioctadecanoyl, n-C18:0) → 2-Acyl-sn-glycero-3-phosphoethanolamine (n-C18:0) + H+ + Octadecanoate (n-C18:0) | cytosol | 3.1.1.32 | - | -
FACOAE50: Fatty acid CoA thioesterase  pentanoate | H2O + Pentanoyl-CoA → CoA + H+ + Pentanoate | cytosol | - | - | -
FACOAL50i: Fatty acid  CoA ligase  pentanoate | ATP + CoA + Pentanoate → AMP + Diphosphate + Pentanoyl-CoA | cytosol | - | k141_52_50 | -
FACOAE90: Fatty acid CoA thioesterase  nonanoate | H2O + Nonanoyl CoA → CoA + H+ + Nonanoate | cytosol | - | - | -
FACOAL90i: Fatty acid  CoA ligase  nonanoic acid | ATP + CoA + Nonanoate → AMP + Nonanoyl CoA + Diphosphate | cytosol | - | k141_52_50 | -

Genes: k141_23_97, k141_117_29, k141_177_35, k141_187_9, k141_3_16, k141_52_50, k141_117_37, k141_214_80, k141_167_182, k141_200_18, k141_200_19, k141_23_87, k141_77_8